YL2 (AGStecher/OMM12-Resource): capsaicin biosynthesis
Organism: Bifidobacterium animalis
35 reactions and 5 genes.

reaction | equation | compartment | EC | gene rule | PMID
rxn00873_c0: Butanoate:CoA ligase (AMP-forming) | ATP + CoA + Butyrate -> H+ + AMP + PPi + Butyryl-CoA | cytosol | 6.2.1.2, 6.2.1.3 | QQQ90106_1 or QQQ90218_1 or QQQ90768_1 or QQQ90980_1 | -
rxn00947_c0: Palmitate:CoA ligase (AMP-forming) | ATP + CoA + Palmitate -> H+ + AMP + PPi + Palmitoyl-CoA | cytosol | 6.2.1.2, 6.2.1.3 | QQQ90106_1 or QQQ90218_1 or QQQ90768_1 or QQQ90980_1 | -
rxn01426_c0: S-Adenosyl-L-methionine:caffeoyl-CoA 3-O-methyltransferase | S-Adenosyl-L-methionine + Caffeoyl-CoA <-> H+ + S-Adenosyl-homocysteine + Feruloyl-CoA | cytosol | 2.1.1.104 | QQQ89982_1 | -
rxn04432_c0: S-adenosyl-L-methionine:caffeoyl-CoA 3-O-methyltransferase | S-Adenosyl-L-methionine + 5-Hydroxyferuloyl-CoA <-> 2 H+ + S-Adenosyl-homocysteine + Sinapoyl-CoA | cytosol | 2.1.1.104 | QQQ89982_1 | -
rxn05247_c0: FACOAL140(ISO) | ATP + CoA + fa1 -> AMP + PPi + fa1coa | cytosol | 6.2.1.2, 6.2.1.3 | QQQ90106_1 or QQQ90218_1 or QQQ90768_1 or QQQ90980_1 | -
rxn05248_c0: FACOAL150(anteiso) | ATP + CoA + fa4 -> AMP + PPi + fa4coa | cytosol | 6.2.1.2, 6.2.1.3 | QQQ90106_1 or QQQ90218_1 or QQQ90768_1 or QQQ90980_1 | -
rxn05249_c0: FACOAL150(ISO) | ATP + CoA + fa3 -> AMP + PPi + fa3coa | cytosol | 6.2.1.2, 6.2.1.3 | QQQ90106_1 or QQQ90218_1 or QQQ90768_1 or QQQ90980_1 | -
rxn05250_c0: FACOAL160(ISO) | ATP + CoA + fa6 -> AMP + PPi + fa6coa | cytosol | 6.2.1.2, 6.2.1.3 | QQQ90106_1 or QQQ90218_1 or QQQ90768_1 or QQQ90980_1 | -
rxn05251_c0: FACOAL170(anteiso) | ATP + CoA + fa12 -> AMP + PPi + fa12coa | cytosol | 6.2.1.2, 6.2.1.3 | QQQ90106_1 or QQQ90218_1 or QQQ90768_1 or QQQ90980_1 | -
rxn05252_c0: FACOAL170(ISO) | ATP + CoA + fa11 -> AMP + PPi + fa11coa | cytosol | 6.2.1.2, 6.2.1.3 | QQQ90106_1 or QQQ90218_1 or QQQ90768_1 or QQQ90980_1 | -
rxn05736_c0: acyl-coenzyme A ligase | ATP + CoA + Myristic acid -> H+ + AMP + PPi + Myristoyl-CoA | cytosol | 6.2.1.2, 6.2.1.3 | QQQ90106_1 or QQQ90218_1 or QQQ90768_1 or QQQ90980_1 | -
rxn08448_c0: fatty-acid-CoA ligase (decanoate transport via vectoral Co-A coupling) | ATP [cytosol] + CoA [cytosol] + H+ [extracellular space] + Decanoate [extracellular space] -> 2 H+ [cytosol] + AMP [cytosol] + PPi [cytosol] + Decanoyl-CoA [cytosol] | several | 6.2.1.2, 6.2.1.3 | QQQ90106_1 or QQQ90218_1 or QQQ90768_1 or QQQ90980_1 | -
rxn08449_c0: fatty-acid-CoA ligase (dodecanoate transport via vectoral Co-A coupling) | ATP [cytosol] + CoA [cytosol] + H+ [extracellular space] + ddca [extracellular space] -> 2 H+ [cytosol] + AMP [cytosol] + PPi [cytosol] + Lauroyl-CoA [cytosol] | several | 6.2.1.2, 6.2.1.3 | QQQ90106_1 or QQQ90218_1 or QQQ90768_1 or QQQ90980_1 | -
rxn08450_c0: fatty-acid-CoA ligase (tetradecanoate transport via vectoral Co-A coupling) | ATP [cytosol] + CoA [cytosol] + H+ [extracellular space] + Myristic acid [extracellular space] -> 2 H+ [cytosol] + AMP [cytosol] + PPi [cytosol] + Myristoyl-CoA [cytosol] | several | 6.2.1.2, 6.2.1.3 | QQQ90106_1 or QQQ90218_1 or QQQ90768_1 or QQQ90980_1 | -
rxn08451_c0: fatty-acid-CoA ligase (tetradecenoate transport via vectoral Co-A coupling) | ATP [cytosol] + CoA [cytosol] + H+ [extracellular space] + tetradecenoate [extracellular space] -> H+ [cytosol] + AMP [cytosol] + PPi [cytosol] + Tetradecenoyl-CoA [cytosol] | several | 6.2.1.2, 6.2.1.3 | QQQ90106_1 or QQQ90218_1 or QQQ90768_1 or QQQ90980_1 | -
rxn08452_c0: fatty-acid-CoA ligase (hexadecanoate transport via vectoral Co-A coupling) | ATP [cytosol] + CoA [cytosol] + H+ [extracellular space] + Palmitate [extracellular space] -> 2 H+ [cytosol] + AMP [cytosol] + PPi [cytosol] + Palmitoyl-CoA [cytosol] | several | 6.2.1.2, 6.2.1.3 | QQQ90106_1 or QQQ90218_1 or QQQ90768_1 or QQQ90980_1 | -
rxn08453_c0: fatty-acid-CoA ligase (hexadecenoate transport via vectoral Co-A coupling) | ATP [cytosol] + CoA [cytosol] + H+ [extracellular space] + hexadecenoate [extracellular space] -> H+ [cytosol] + AMP [cytosol] + PPi [cytosol] + Hexadecenoyl-CoA [cytosol] | several | 6.2.1.2, 6.2.1.3 | QQQ90106_1 or QQQ90218_1 or QQQ90768_1 or QQQ90980_1 | -
rxn08454_c0: fatty-acid-CoA ligase (octadecanoate transport via vectoral Co-A coupling) | ATP [cytosol] + CoA [cytosol] + H+ [extracellular space] + ocdca [extracellular space] -> 2 H+ [cytosol] + AMP [cytosol] + PPi [cytosol] + strcoa [cytosol] | several | 6.2.1.2, 6.2.1.3 | QQQ90106_1 or QQQ90218_1 or QQQ90768_1 or QQQ90980_1 | -
rxn08455_c0: fatty-acid-CoA ligase (octadecenoate transport via vectoral Co-A coupling) | ATP [cytosol] + CoA [cytosol] + H+ [extracellular space] + octadecenoate [extracellular space] -> H+ [cytosol] + AMP [cytosol] + PPi [cytosol] + Octadecenoyl-CoA [cytosol] | several | 6.2.1.2, 6.2.1.3 | QQQ90106_1 or QQQ90218_1 or QQQ90768_1 or QQQ90980_1 | -
rxn08456_c0: fatty-acid-CoA ligase (hexanoate transport via vectoral Co-A coupling) | ATP [cytosol] + CoA [cytosol] + H+ [extracellular space] + Hexanoate [extracellular space] -> 2 H+ [cytosol] + AMP [cytosol] + PPi [cytosol] + Hexanoyl-CoA [cytosol] | several | 6.2.1.2, 6.2.1.3 | QQQ90106_1 or QQQ90218_1 or QQQ90768_1 or QQQ90980_1 | -
rxn08457_c0: fatty-acid-CoA ligase (octanoate transport via vectoral Co-A coupling) | ATP [cytosol] + CoA [cytosol] + H+ [extracellular space] + octanoate [extracellular space] -> 2 H+ [cytosol] + AMP [cytosol] + PPi [cytosol] + Octanoyl-CoA [cytosol] | several | 6.2.1.2, 6.2.1.3 | QQQ90106_1 or QQQ90218_1 or QQQ90768_1 or QQQ90980_1 | -
rxn09444_c0: octanoyl-CoA ligase | ATP + CoA + octanoate -> H+ + AMP + PPi + Octanoyl-CoA | cytosol | 6.2.1.2, 6.2.1.3 | QQQ90106_1 or QQQ90218_1 or QQQ90768_1 or QQQ90980_1 | -
rxn09447_c0: fatty-acid--CoA ligase (octadecynoate) | ATP + CoA + octadecynoate -> AMP + PPi + Octadecynoyl-CoA | cytosol | 6.2.1.2, 6.2.1.3 | QQQ90106_1 or QQQ90218_1 or QQQ90768_1 or QQQ90980_1 | -
rxn09449_c0: acyl-coenzyme A ligase | ATP + CoA + ocdca -> H+ + AMP + PPi + strcoa | cytosol | 6.2.1.2, 6.2.1.3 | QQQ90106_1 or QQQ90218_1 or QQQ90768_1 or QQQ90980_1 | -
rxn09452_c0: acyl-coenzyme A ligase | ATP + CoA + ddca -> H+ + AMP + PPi + Lauroyl-CoA | cytosol | 6.2.1.2, 6.2.1.3 | QQQ90106_1 or QQQ90218_1 or QQQ90768_1 or QQQ90980_1 | -
rxn09453_c0: fatty-acid--CoA ligase (decanoate), peroxisomal | ATP + CoA + Decanoate -> H+ + AMP + PPi + Decanoyl-CoA | cytosol | 6.2.1.2, 6.2.1.3 | QQQ90106_1 or QQQ90218_1 or QQQ90768_1 or QQQ90980_1 | -
rxn10019_c0: fatty-acid--CoA ligase (Iso-C16:1) | ATP + CoA + Fatty acid (Iso-C16:1) <-> H+ + AMP + PPi + Iso-C16:1 CoA | cytosol | 6.2.1.2, 6.2.1.3 | QQQ90106_1 or QQQ90218_1 or QQQ90768_1 or QQQ90980_1 | -
rxn10020_c0: fatty-acid--CoA ligase (anteiso-C17:1) | ATP + CoA + Fatty acid (Anteiso-C17:1) <-> H+ + AMP + PPi + Anteiso-C17:1 CoA | cytosol | 6.2.1.2, 6.2.1.3 | QQQ90106_1 or QQQ90218_1 or QQQ90768_1 or QQQ90980_1 | -
rxn10021_c0: fatty-acid--CoA ligase (Iso-C17:1) | ATP + CoA + Fatty acid (Iso-C17:1) <-> H+ + AMP + PPi + Iso-C17:1 CoA | cytosol | 6.2.1.2, 6.2.1.3 | QQQ90106_1 or QQQ90218_1 or QQQ90768_1 or QQQ90980_1 | -
rxn10404_c0: fatty-acid--CoA ligase (Iso-C14:0) | ATP + CoA + fa1 -> AMP + PPi + Iso-C14:0 CoA | cytosol | 6.2.1.2, 6.2.1.3 | QQQ90106_1 or QQQ90218_1 or QQQ90768_1 or QQQ90980_1 | -
rxn10405_c0: fatty-acid--CoA ligase (anteiso-C15:0) | ATP + CoA + fa4 -> AMP + PPi + Anteiso-C15:0 CoA | cytosol | 6.2.1.2, 6.2.1.3 | QQQ90106_1 or QQQ90218_1 or QQQ90768_1 or QQQ90980_1 | -
rxn10406_c0: fatty-acid--CoA ligase (Iso-C15:0) | ATP + CoA + fa3 -> AMP + PPi + Iso-C15:0 CoA | cytosol | 6.2.1.2, 6.2.1.3 | QQQ90106_1 or QQQ90218_1 or QQQ90768_1 or QQQ90980_1 | -
rxn10407_c0: fatty-acid--CoA ligase (Iso-C16:0) | ATP + CoA + fa6 -> AMP + PPi + Iso-C16:0 CoA | cytosol | 6.2.1.2, 6.2.1.3 | QQQ90106_1 or QQQ90218_1 or QQQ90768_1 or QQQ90980_1 | -
rxn10409_c0: fatty-acid--CoA ligase (Iso-C17:0) | ATP + CoA + fa11 -> AMP + PPi + Iso-C17:0 CoA | cytosol | 6.2.1.2, 6.2.1.3 | QQQ90106_1 or QQQ90218_1 or QQQ90768_1 or QQQ90980_1 | -
rxn12282_c0: acyl coa transferase (c18:1(c9)) | ATP + CoA + Oleate -> H+ + AMP + PPi + cis-octadec-9-enoyl-coa | cytosol | 6.2.1.2, 6.2.1.3 | QQQ90106_1 or QQQ90218_1 or QQQ90768_1 or QQQ90980_1 | -